Cardiolipin Biosynthesis CL(i-12:0/i-22:0/i-15:0/a-21:0) (SMP0054459, PW055367)

Organism: Homo sapiens
Category: Disease

Steps:
1. NADH + Dihydroxyacetone phosphate + Hydrogen Ion => NAD + Glycerol 3-phosphate; catalysed by Glycerol-3-phosphate dehydrogenase [NAD(+)], cytoplasmic (GPD1)
2. Isododecanoyl-CoA + Glycerol 3-phosphate => Coenzyme A + LPA(i-12:0/0:0); catalysed by Glycerol-3-phosphate acyltransferase 1, mitochondrial (GPAM)
3. LPA(i-12:0/0:0) + Isodocosanoyl-CoA => Coenzyme A + PA(i-12:0/i-22:0); catalysed by 1-acyl-sn-glycerol-3-phosphate acyltransferase epsilon (AGPAT5)
4. PA(i-12:0/i-22:0) + Cytidine triphosphate => CDP-DG(i-12:0/i-22:0) + Pyrophosphate; catalysed by Phosphatidate cytidylyltransferase 2 (CDS2); EC 2.7.7.41
5. CDP-DG(i-12:0/i-22:0) + Glycerol 3-phosphate => Cytidine monophosphate + PGP(i-12:0/i-22:0); catalysed by CDP-diacylglycerol--glycerol-3-phosphate 3-phosphatidyltransferase, mitochondrial (PGS1); EC 2.7.8.5
6. Water + PGP(i-12:0/i-22:0) => PG(i-12:0/i-22:0) + Phosphate; catalysed by Phosphatidylglycerophosphatase and protein-tyrosine phosphatase 1 (PTPMT1)
7. PG(i-12:0/i-22:0) + CDP-DG(i-15:0/a-21:0) => Cytidine monophosphate + CL(i-12:0/i-22:0/i-15:0/a-21:0); catalysed by Cardiolipin synthase (CRLS1)

Linked pathways:
Glycolysis via Dihydroxyacetone phosphate

Proteins:
Phosphatidate cytidylyltransferase 2 (CDS2, O95674); Cardiolipin synthase (CRLS1, Q9UJA2); CDP-diacylglycerol--glycerol-3-phosphate 3-phosphatidyltransferase, mitochondrial (PGS1, Q32NB8); Glycerol-3-phosphate acyltransferase 1, mitochondrial (GPAM, Q9HCL2); Glycerol-3-phosphate dehydrogenase [NAD(+)], cytoplasmic (GPD1, P21695); Phosphatidylglycerophosphatase and protein-tyrosine phosphatase 1 (PTPMT1, Q8WUK0); 1-acyl-sn-glycerol-3-phosphate acyltransferase epsilon (AGPAT5, Q9NUQ2)

Metabolites:
CDP-DG(i-12:0/i-22:0); CDP-DG(i-15:0/a-21:0); CL(i-12:0/i-22:0/i-15:0/a-21:0); Coenzyme A; Cytidine monophosphate; Cytidine triphosphate; Dihydroxyacetone phosphate; Glycerol 3-phosphate; Hydrogen Ion; Isodocosanoyl-CoA; Isododecanoyl-CoA; LPA(i-12:0/0:0); NAD; NADH; PA(i-12:0/i-22:0); PG(i-12:0/i-22:0); PGP(i-12:0/i-22:0); Phosphate; Pyrophosphate; Water

Summary:
Cardiolipin (CL) is an important component of the inner mitochondrial membrane where it constitutes about 20% of the total lipid composition. It is essential for the optimal function of numerous enzymes that are involved in mitochondrial energy metabolism. (Wikipedia) Cardiolipin biosynthesis occurs mainly in the mitochondria, but there also exists an alternative synthesis route for CDP-diacylglycerol that takes place in the endoplasmic reticulum. This second route may supplement this pathway. All membrane-localized enzymes are coloured dark green in the image. First, dihydroxyacetone phosphate (or glycerone phosphate) from glycolysis is used by the cytosolic enzyme glycerol-3-phosphate dehydrogenase [NAD(+)] to synthesize sn-glycerol 3-phosphate. Second, the mitochondrial outer membrane enzyme glycerol-3-phosphate acyltransferase esterifies an acyl-group to the sn-1 position of sn-glycerol 3-phosphate to form 1-acyl-sn-glycerol 3-phosphate (lysophosphatidic acid or LPA). Third, the enzyme 1-acyl-sn-glycerol-3-phosphate acyltransferase converts LPA into phosphatidic acid (PA or 1,2-diacyl-sn-glycerol 3-phosphate) by esterifying an acyl-group to the sn-2 position of the glycerol backbone. PA is then transferred to the inner mitochondrial membrane to continue cardiolipin synthesis. Fourth, magnesium-dependent phosphatidate cytidylyltransferase catalyzes the conversion of PA into CDP-diacylglycerol. Fifth, CDP-diacylglycerol--glycerol-3-phosphate 3-phosphatidyltransferase synthesizes phosphatidylglycerophosphate (PGP). Sixth, phosphatidylglycerophosphatase and protein-tyrosine phosphatase dephosphorylates PGP to form phosphatidylglycerol (PG). Last, cardiolipin synthase catalyzes the synthesis of cardiolipin by transferring a phosphatidyl group from a second CDP-diacylglycerol to PG. It requires a divalent metal cation cofactor. Newly synthesized cardiolipins undergo remodeling, a process carried out by the enzyme tafazzin. A mutated tafazzin gene disrupts this post-synthetic remodeling and causes Barth syndrome (BTHS), an X-linked human disease (PMID: 16973164). BTHS patients seem to lack acyl specificity and consequently, many potential cardiolipin species can exist (PMID: 16226238).

References:
PMID 16678169, PMID 21173190, PMID 22409430, PMID 18238778, PMID 16460752, PMID 24549054, PMID 7772607, PMID 14702039, PMID 17974005